One subsystem of Gut microbiome atlas model msp_0268, a genome-scale metabolic model of Blautia sp. N6H1-15 (metagenomic species pangenome msp_0268): 4 reactions.
The model file names no subsystems; reactions are grouped by the subsystem or pathway that their identifiers have in BiGG, VMH, KEGG or MetaCyc, so a group may be only a fragment of its pathway.

reaction | equation | compartment | EC | gene rule | PMID
Taurocholate amidohydrolase | H2O + Taurocholate <=> Taurine + Cholate | cytosol | 3.5.1.24 | - | -
chenodeoxycholoyltaurine amidohydrolase | H2O + Taurochenodeoxycholate <=> Taurine + Chenodiol | cytosol | 3.5.1.24, 3.5.1.74 | - | -
Glycochenodeoxycholate amidohydrolase | H2O + Glycochenodeoxycholate <=> Glycine + Chenodiol | cytosol | 3.5.1.24 | - | -
Glycocholate amidohydrolase | H2O + Glycocholate <=> Glycine + Cholate | cytosol | 3.5.1.24 | - | -

Subsystem: Primary bile acid biosynthesis